Pyrimidine catabolism in Mus musculus
Subsystem of Mus musculus (SchroederLabWSU/ecMMU1868-TPS), a genome-scale metabolic model of Mus musculus. It holds 93 reactions and 29 genes.

reaction | equation | compartment | EC | gene rule | PMID
Cytosine deaminase | Cytosine + H2O + H+ -> Ammonium + Uracil | cytoplasm | 3.5.4.1 | - | -
Dihydrouracil dehydrogenase (NADP) (reversible) | H+ + NADPH + Uracil -> 5,6-Dihydrouracil + NADP+ | cytoplasm | 1.3.1.2 | Dpyd | -
Dihydropyrimidinase (5,6-dihydrouracil) | 5,6-Dihydrouracil + H2O -> N-Carbamoyl-Beta-Alaninate + H+ | cytoplasm | 3.5.2.2 | Dpys | -
B-ureidopropionase | N-Carbamoyl-Beta-Alaninate + H2O + 2 H+ -> Beta-Alanine + CO2 + Ammonium | cytoplasm | 3.5.1.6 | Upb1 | -
Dihydropyrimidinase (5,6-dihydrouracil) | 5,6-Dihydrouracil + H2O -> N-Carbamoyl-Beta-Alaninate + H+ | cytoplasm | 3.5.2.2 | Dpysl3 | -
Dihydropyrimidinase (5,6-dihydrouracil) | 5,6-Dihydrouracil + H2O -> N-Carbamoyl-Beta-Alaninate + H+ | cytoplasm | 3.5.2.2 | Dpysl2 | -
Dihydrouracil dehydrogenase (NADP) | 5,6-Dihydrouracil + NADP+ -> H+ + NADPH + Uracil | cytoplasm | 1.3.1.2 | Dpyd | -
Pyrimidine-nucleoside phosphorylase (uracil) (reversible) | Alpha-D-Ribose 1-Phosphate + Uracil -> Orthophosphate + Uridine | cytoplasm | 2.4.2.2, 2.4.2.3 | Upp1 | -
Pyrimidine-nucleoside phosphorylase (uracil) | Orthophosphate + Uridine -> Alpha-D-Ribose 1-Phosphate + Uracil | cytoplasm | 2.4.2.2, 2.4.2.3 | Upp1 | -
Pyrimidine-nucleoside phosphorylase (uracil) (reversible) | Alpha-D-Ribose 1-Phosphate + Uracil -> Orthophosphate + Uridine | cytoplasm | 2.4.2.2, 2.4.2.3 | Upp2 | -
Pyrimidine-nucleoside phosphorylase (uracil) | Orthophosphate + Uridine -> Alpha-D-Ribose 1-Phosphate + Uracil | cytoplasm | 2.4.2.2, 2.4.2.3 | Upp2 | -
Dihydrouracil dehydrogenase (NAD) | 5,6-Dihydrouracil + NAD+ -> H+ + NADH + Uracil | cytoplasm | 1.3.1.1 | - | -
DUTP diphosphatase | Deoxyuridine-5'-Triphosphate + H2O -> Deoxyuridine-5'-Monophosphate + H+ + Diphosphate | cytoplasm | 3.6.1.-, 3.6.1.23, 3.6.1.9 | - | -
DCMP deaminase (reversible) | Deoxyuridine-5'-Monophosphate + Ammonium -> Deoxycytidylic Acid + H2O + H+ | cytoplasm | 3.5.4.12 | Dctd | -
DCMP deaminase | Deoxycytidylic Acid + H2O + H+ -> Deoxyuridine-5'-Monophosphate + Ammonium | cytoplasm | 3.5.4.12 | Dctd | -
5'-nucleotidase (dUMP) | Deoxyuridine-5'-Monophosphate + H2O -> Deoxyuridine + Orthophosphate | cytoplasm | 3.1.3.5, 3.1.3.89 | Nt5c | -
5'-nucleotidase (dUMP) | Deoxyuridine-5'-Monophosphate + H2O -> Deoxyuridine + Orthophosphate | cytoplasm | 3.1.3.5, 3.1.3.89 | Nt5c3 | -
5'-nucleotidase (dCMP) | Deoxycytidylic Acid + H2O -> Deoxycytidine + Orthophosphate | cytoplasm | 3.1.3.5, 3.1.3.89 | Nt5c1b | -
Deoxycytidine kinase | ATP + Deoxycytidine -> ADP + Deoxycytidylic Acid + H+ | cytoplasm | 2.7.1.145, 2.7.1.213, 2.7.1.74 | Dck | -
5'-nucleotidase (dCMP) | Deoxycytidylic Acid + H2O -> Deoxycytidine + Orthophosphate | cytoplasm | 3.1.3.5, 3.1.3.89 | Nt5c | -
Deoxycytidine deaminase | Deoxycytidine + H2O + H+ -> Deoxyuridine + Ammonium | cytoplasm | 3.5.4.5 | Cda | -
Deoxycytidine deaminase | Deoxycytidine + H2O + H+ -> Deoxyuridine + Ammonium | cytoplasm | 3.5.4.5 | Aicda | -
5'-nucleotidase (dCMP) | Deoxycytidylic Acid + H2O -> Deoxycytidine + Orthophosphate | cytoplasm | 3.1.3.5, 3.1.3.89 | Guca1a | -
5'-nucleotidase (dCMP) | Deoxycytidylic Acid + H2O -> Deoxycytidine + Orthophosphate | cytoplasm | 3.1.3.5, 3.1.3.89 | Nt5c1a | -
5'-nucleotidase (dCMP) | Deoxycytidylic Acid + H2O -> Deoxycytidine + Orthophosphate | cytoplasm | 3.1.3.5, 3.1.3.89 | Nt5c3 | -
5'-nucleotidase (dCMP) | Deoxycytidylic Acid + H2O -> Deoxycytidine + Orthophosphate | cytoplasm | 3.1.3.5, 3.1.3.89 | Nt5e | -
5'-nucleotidase (UMP) | H2O + Uridine-5'-Monophosphate -> Orthophosphate + Uridine | cytoplasm | 3.1.3.5 | Nt5c3 | -
5'-nucleotidase (UMP), lysosome | H2O + Uridine-5'-Monophosphate -> Orthophosphate + Uridine | lysosome | 3.1.3.5 | Acp2 | -
5'-nucleotidase (UMP), lysosome | H2O + Uridine-5'-Monophosphate -> Orthophosphate + Uridine | lysosome | 3.1.3.5 | Acp3 | -
5'-nucleotidase (UMP), lysosome | H2O + Uridine-5'-Monophosphate -> Orthophosphate + Uridine | lysosome | 3.1.3.5 | Acp6 | -
5'-nucleotidase (UMP), lysosome | H2O + Uridine-5'-Monophosphate -> Orthophosphate + Uridine | lysosome | 3.1.3.5 | Acp5 | -
5'-nucleotidase (CMP) | Cytidine 5'-Monophosphate + H2O -> Cytidine + Orthophosphate | cytoplasm | 3.1.3.5, 3.1.3.91 | Nt5c3 | -
Cytidine deaminase | Cytidine + H2O + H+ -> Ammonium + Uridine | cytoplasm | 3.5.4.5 | Cda | -
Cytidine deaminase | Cytidine + H2O + H+ -> Ammonium + Uridine | cytoplasm | 3.5.4.5 | Aicda | -
5'-nucleotidase (CMP) | Cytidine 5'-Monophosphate + H2O -> Cytidine + Orthophosphate | cytoplasm | 3.1.3.5, 3.1.3.91 | Nt5c2 | -
5'-nucleotidase (CMP) | Cytidine 5'-Monophosphate + H2O -> Cytidine + Orthophosphate | cytoplasm | 3.1.3.5, 3.1.3.91 | Nt5c1a | -
5'-nucleotidase (CMP) | Cytidine 5'-Monophosphate + H2O -> Cytidine + Orthophosphate | cytoplasm | 3.1.3.5, 3.1.3.91 | Nt5c | -
5'-nucleotidase (CMP) | Cytidine 5'-Monophosphate + H2O -> Cytidine + Orthophosphate | cytoplasm | 3.1.3.5, 3.1.3.91 | Nt5e | -
5'-nucleotidase (CMP) | Cytidine 5'-Monophosphate + H2O -> Cytidine + Orthophosphate | cytoplasm | 3.1.3.5, 3.1.3.91 | Nt5c1b | -
5'-nucleotidase (CMP), lysosome | Cytidine 5'-Monophosphate + H2O -> Cytidine + Orthophosphate | lysosome | 3.1.3.5, 3.1.3.91 | Acp2 | -
5'-nucleotidase (CMP), lysosome | Cytidine 5'-Monophosphate + H2O -> Cytidine + Orthophosphate | lysosome | 3.1.3.5, 3.1.3.91 | Acp3 | -
5'-nucleotidase (CMP), lysosome | Cytidine 5'-Monophosphate + H2O -> Cytidine + Orthophosphate | lysosome | 3.1.3.5, 3.1.3.91 | Acp6 | -
5'-nucleotidase (CMP), lysosome | Cytidine 5'-Monophosphate + H2O -> Cytidine + Orthophosphate | lysosome | 3.1.3.5, 3.1.3.91 | Acp5 | -
5'-nucleotidase (dTMP) | Deoxythymidine-5'-Phosphate + H2O -> Orthophosphate + Thymidine | cytoplasm | 3.1.3.35, 3.1.3.5, 3.1.3.89 | Nt5c | -
Thymidine phosphorylase | Orthophosphate + Thymidine -> 2-Deoxy-D-Ribose 1-Phosphate + Thymine | cytoplasm | 2.4.2.2, 2.4.2.4 | Tymp | -
2-deoxy-D-ribose 1-phosphate phosphorylase | 2-Deoxy-D-Ribose 1-Phosphate + H2O -> 2-Deoxy-D-Ribose + Orthophosphate | cytoplasm | - | - | -
Thymidine phosphorylase (reversible) | 2-Deoxy-D-Ribose 1-Phosphate + Thymine -> Orthophosphate + Thymidine | cytoplasm | 2.4.2.2, 2.4.2.4 | Tymp | -
Dihydrothymin dehydrogenase (NADP) (reversible) | H+ + NADPH + Thymine -> 5,6-Dihydrothymine + NADP+ | cytoplasm | 1.3.1.2 | Dpyd | -
Dihydropyrimidinase (dihydrothymine) | 5,6-Dihydrothymine + H2O -> 3-Ureidoisobutyrate + H+ | cytoplasm | 3.5.2.2 | Dpys | -
Beta-ureidopropionase (D-3-amino-isobutanoate forming) | 3-Ureidoisobutyrate + H2O + 2 H+ -> D-3-Amino-Isobutanoate + CO2 + Ammonium | cytoplasm | - | Upb1 | -
Dihydrothymin dehydrogenase (NADP) | 5,6-Dihydrothymine + NADP+ -> H+ + NADPH + Thymine | cytoplasm | 1.3.1.2 | Dpyd | -
5,6-Dihydrothymine:NAD+ oxidoreductase Pyrimidine metabolism EC:1.3.1.1 | H+ + NADH + Thymine -> 5,6-Dihydrothymine + NAD+ | cytoplasm | 1.3.1.1 | - | -
5'-nucleotidase (dTMP) | Deoxythymidine-5'-Phosphate + H2O -> Orthophosphate + Thymidine | cytoplasm | 3.1.3.35, 3.1.3.5, 3.1.3.89 | Nt5c2 | -
5'-nucleotidase (dTMP) | Deoxythymidine-5'-Phosphate + H2O -> Orthophosphate + Thymidine | cytoplasm | 3.1.3.35, 3.1.3.5, 3.1.3.89 | Nt5c1a | -
5'-nucleotidase (dTMP) | Deoxythymidine-5'-Phosphate + H2O -> Orthophosphate + Thymidine | cytoplasm | 3.1.3.35, 3.1.3.5, 3.1.3.89 | Nt5c3 | -
5'-nucleotidase (dTMP) | Deoxythymidine-5'-Phosphate + H2O -> Orthophosphate + Thymidine | cytoplasm | 3.1.3.35, 3.1.3.5, 3.1.3.89 | Nt5e | -
5'-nucleotidase (dTMP) | Deoxythymidine-5'-Phosphate + H2O -> Orthophosphate + Thymidine | cytoplasm | 3.1.3.35, 3.1.3.5, 3.1.3.89 | Nt5c1b | -
5'-nucleotidase (dTMP), lysosomal | Deoxythymidine-5'-Phosphate + H2O -> Orthophosphate + Thymidine | lysosome | 3.1.3.35, 3.1.3.5, 3.1.3.89 | Acp2 | -
5'-nucleotidase (dTMP), lysosomal | Deoxythymidine-5'-Phosphate + H2O -> Orthophosphate + Thymidine | lysosome | 3.1.3.35, 3.1.3.5, 3.1.3.89 | Acp3 | -
5'-nucleotidase (dTMP), lysosomal | Deoxythymidine-5'-Phosphate + H2O -> Orthophosphate + Thymidine | lysosome | 3.1.3.35, 3.1.3.5, 3.1.3.89 | Acp6 | -
5'-nucleotidase (dTMP), lysosomal | Deoxythymidine-5'-Phosphate + H2O -> Orthophosphate + Thymidine | lysosome | 3.1.3.35, 3.1.3.5, 3.1.3.89 | Acp5 | -
Uridine triphosphate pyrophosphohydrolase Pyrimidine metabolism EC:3.6.1.19 | H2O + Uridine-5'-TrIphosphate -> H+ + Diphosphate + Uridine-5'-Monophosphate | extracellular | 3.6.1.8, 3.6.1.9 | Itpa | -
5,6-Dihydrothymine:NAD+ oxidoreductase Pyrimidine metabolism EC:1.3.1.1 | H+ + NADH + Thymine -> 5,6-Dihydrothymine + NAD+ | mitochondrion | 1.3.1.1 | - | -
D-3-Amino-isobutanoate:pyruvate aminotransferase, mitochondrial | D-3-Amino-Isobutanoate + Pyruvate -> 2-Methyl-3-Oxopropanoate + L-Alanine | mitochondrion | 2.6.1.40 | Agxt2 | -
D-3-Amino-isobutanoate:pyruvate aminotransferase, mitochondrial (reversible) | 2-Methyl-3-Oxopropanoate + L-Alanine -> D-3-Amino-Isobutanoate + Pyruvate | mitochondrion | 2.6.1.40 | Agxt2 | -
(R)-3-Amino-2-methylpropanoate:2-oxoglutarate aminotransferase EC:2.6.1.22 | D-3-Amino-Isobutanoate + 2-Oxoglutarate -> 2-Methyl-3-Oxopropanoate + L-Glutamate | mitochondrion | - | Abat | -
(R)-3-Amino-2-methylpropanoate:2-oxoglutarate aminotransferase EC:2.6.1.22 (reversible) | 2-Methyl-3-Oxopropanoate + L-Glutamate -> D-3-Amino-Isobutanoate + 2-Oxoglutarate | mitochondrion | - | Abat | -
CDP diphosphohydrolase Pyrimidine metabolism EC:3.6.1.5 | Cytidine-5'-DIphosphate + H2O -> Cytidine 5'-Monophosphate + H+ + Orthophosphate | extracellular | 3.6.1.5, 3.6.1.6 | Entpd1 | -
CDP diphosphohydrolase Pyrimidine metabolism EC:3.6.1.5 (reversible) | Cytidine 5'-Monophosphate + H+ + Orthophosphate -> Cytidine-5'-DIphosphate + H2O | extracellular | 3.6.1.5, 3.6.1.6 | Entpd1 | -
CDP diphosphohydrolase Pyrimidine metabolism EC:3.6.1.5 | Cytidine-5'-DIphosphate + H2O -> Cytidine 5'-Monophosphate + H+ + Orthophosphate | extracellular | 3.6.1.5, 3.6.1.6 | Entpd3 | -
CDP diphosphohydrolase Pyrimidine metabolism EC:3.6.1.5 (reversible) | Cytidine 5'-Monophosphate + H+ + Orthophosphate -> Cytidine-5'-DIphosphate + H2O | extracellular | 3.6.1.5, 3.6.1.6 | Entpd3 | -
CDP diphosphohydrolase Pyrimidine metabolism EC:3.6.1.5 | Cytidine-5'-DIphosphate + H2O -> Cytidine 5'-Monophosphate + H+ + Orthophosphate | extracellular | 3.6.1.5, 3.6.1.6 | Entpd8 | -
CDP diphosphohydrolase Pyrimidine metabolism EC:3.6.1.5 (reversible) | Cytidine 5'-Monophosphate + H+ + Orthophosphate -> Cytidine-5'-DIphosphate + H2O | extracellular | 3.6.1.5, 3.6.1.6 | Entpd8 | -
CTP diphosphohydrolase Pyrimidine metabolism EC:3.6.1.5 (reversible) | Cytidine-5'-DIphosphate + H+ + Orthophosphate -> Cytidine-5'-Triphosphate + H2O | extracellular | 3.6.1.15, 3.6.1.5 | Entpd1 | -
CTP diphosphohydrolase Pyrimidine metabolism EC:3.6.1.5 | Cytidine-5'-Triphosphate + H2O -> Cytidine-5'-DIphosphate + H+ + Orthophosphate | extracellular | 3.6.1.15, 3.6.1.5 | Entpd1 | -
CTP diphosphohydrolase Pyrimidine metabolism EC:3.6.1.5 (reversible) | Cytidine-5'-DIphosphate + H+ + Orthophosphate -> Cytidine-5'-Triphosphate + H2O | extracellular | 3.6.1.15, 3.6.1.5 | Entpd3 | -
CTP diphosphohydrolase Pyrimidine metabolism EC:3.6.1.5 | Cytidine-5'-Triphosphate + H2O -> Cytidine-5'-DIphosphate + H+ + Orthophosphate | extracellular | 3.6.1.15, 3.6.1.5 | Entpd3 | -
CTP diphosphohydrolase Pyrimidine metabolism EC:3.6.1.5 (reversible) | Cytidine-5'-DIphosphate + H+ + Orthophosphate -> Cytidine-5'-Triphosphate + H2O | extracellular | 3.6.1.15, 3.6.1.5 | Entpd8 | -
CTP diphosphohydrolase Pyrimidine metabolism EC:3.6.1.5 | Cytidine-5'-Triphosphate + H2O -> Cytidine-5'-DIphosphate + H+ + Orthophosphate | extracellular | 3.6.1.15, 3.6.1.5 | Entpd8 | -
2-Deoxyguanosine 5-triphosphate pyrophosphohydrolase Purine metabolism EC:3.6.1.19 | Deoxyguanosine-5'-Triphosphate + H2O -> Dgmp + H+ + Diphosphate | extracellular | 3.6.1.-, 3.6.1.19, 3.6.1.9 | Itpa | -
2-Deoxyguanosine 5-triphosphate pyrophosphohydrolase Purine metabolism EC:3.6.1.19 (reversible) | Dgmp + H+ + Diphosphate -> Deoxyguanosine-5'-Triphosphate + H2O | extracellular | 3.6.1.-, 3.6.1.19, 3.6.1.9 | Itpa | -
DTDP diphosphohydrolase Pyrimidine metabolism EC:3.6.1.5 | Deoxythymidine-5'-Diphosphate + H2O -> Deoxythymidine-5'-Phosphate + H+ + Orthophosphate | extracellular | 3.6.1.5 | Entpd1 | -
DTDP diphosphohydrolase Pyrimidine metabolism EC:3.6.1.5 (reversible) | Deoxythymidine-5'-Phosphate + H+ + Orthophosphate -> Deoxythymidine-5'-Diphosphate + H2O | extracellular | 3.6.1.5 | Entpd1 | -
DTDP diphosphohydrolase Pyrimidine metabolism EC:3.6.1.5 | Deoxythymidine-5'-Diphosphate + H2O -> Deoxythymidine-5'-Phosphate + H+ + Orthophosphate | extracellular | 3.6.1.5 | Entpd3 | -
DTDP diphosphohydrolase Pyrimidine metabolism EC:3.6.1.5 (reversible) | Deoxythymidine-5'-Phosphate + H+ + Orthophosphate -> Deoxythymidine-5'-Diphosphate + H2O | extracellular | 3.6.1.5 | Entpd3 | -
DTDP diphosphohydrolase Pyrimidine metabolism EC:3.6.1.5 | Deoxythymidine-5'-Diphosphate + H2O -> Deoxythymidine-5'-Phosphate + H+ + Orthophosphate | extracellular | 3.6.1.5 | Entpd8 | -
DTDP diphosphohydrolase Pyrimidine metabolism EC:3.6.1.5 (reversible) | Deoxythymidine-5'-Phosphate + H+ + Orthophosphate -> Deoxythymidine-5'-Diphosphate + H2O | extracellular | 3.6.1.5 | Entpd8 | -
DTTP nucleotidohydrolase Pyrimidine metabolism EC:3.6.1.39 (reversible) | Deoxythymidine-5'-Diphosphate + H+ + Orthophosphate -> Deoxythymidine-5'-Triphosphate + H2O | extracellular | 3.6.1.39, 3.6.1.5 | Entpd1 | -
DTTP nucleotidohydrolase Pyrimidine metabolism EC:3.6.1.39 | Deoxythymidine-5'-Triphosphate + H2O -> Deoxythymidine-5'-Diphosphate + H+ + Orthophosphate | extracellular | 3.6.1.39, 3.6.1.5 | Entpd1 | -
DTTP nucleotidohydrolase Pyrimidine metabolism EC:3.6.1.39 (reversible) | Deoxythymidine-5'-Diphosphate + H+ + Orthophosphate -> Deoxythymidine-5'-Triphosphate + H2O | extracellular | 3.6.1.39, 3.6.1.5 | Entpd3 | -
DTTP nucleotidohydrolase Pyrimidine metabolism EC:3.6.1.39 | Deoxythymidine-5'-Triphosphate + H2O -> Deoxythymidine-5'-Diphosphate + H+ + Orthophosphate | extracellular | 3.6.1.39, 3.6.1.5 | Entpd3 | -
DTTP nucleotidohydrolase Pyrimidine metabolism EC:3.6.1.39 (reversible) | Deoxythymidine-5'-Diphosphate + H+ + Orthophosphate -> Deoxythymidine-5'-Triphosphate + H2O | extracellular | 3.6.1.39, 3.6.1.5 | Entpd8 | -
DTTP nucleotidohydrolase Pyrimidine metabolism EC:3.6.1.39 | Deoxythymidine-5'-Triphosphate + H2O -> Deoxythymidine-5'-Diphosphate + H+ + Orthophosphate | extracellular | 3.6.1.39, 3.6.1.5 | Entpd8 | -